# Tryptophan metabolism - Synechocystis sp. LKSZ1
KEGG pathway syns00380
Organism: Synechocystis sp. LKSZ1 (Prokaryotes > Bacteria > Cyanobacteriota > Synechocystis)
The steps and any description are KEGG's general ones. This genome's genes are matched to them by orthology.
Only part of this genome's gene assignments is listed here.
Class: Metabolism > Amino acid metabolism

[Reactions]
* 3-Hydroxyanthranilate => Cinnavalininate. 2 3-Hydroxyanthranilate + 4 Oxygen <=> Cinnavalininate + 2 Superoxide + 2 Hydrogen peroxide + 2 H+ (R02670, EC 1.11.1.21). Catalysed by catalase-peroxidase: katG (OLK001_25630).
* 3-Indoleacetonitrile => Indole-3-acetate. 3-Indoleacetonitrile + 2 H2O <=> Indole-3-acetate + Ammonia (R03093, EC 3.5.5.1). Catalysed by nitrilase: OLK001_07980.
